Enterobacter-Hormaechei (paromita98/RECONSTRUCTION-OF-GENOME-SCALE-METABOLIC-MODEL): UMP biosynthesis I
Organism: Enterobacter hormaechei
11 reactions and 7 genes.

1. hydrogen-carbonate:L-glutamine amido-ligase (ADP-forming, carbamate-phosphorylating) (rxn00414_c0), EC 6.3.5.5, 2.7.2.9
   H2O + 2 ATP + L-Glutamine + H2CO3 → Phosphate + 2 H+ + 2 ADP + L-Glutamate + Carbamoylphosphate  (cytosol)
   Genes: NZ_CP035385_1_665703_666848 and NZ_CP035385_1_666870_670085

2. Carbamoyl-phosphate:L-aspartate carbamoyltransferase (rxn01018_c0), EC 2.1.3.2
   Carbamoylphosphate + L-Aspartate ⇌ Phosphate + H+ + N-Carbamoyl-L-aspartate  (cytosol)
   Genes: NZ_CP035385_1_516573_515650

3. (S)-Dihydroorotate amidohydrolase (rxn01465_c0), EC 3.5.2.3
   H2O + S-Dihydroorotate ⇌ H+ + N-Carbamoyl-L-aspartate  (cytosol)
   Genes: NZ_CP035385_1_1682437_1681406

4. rxn07456 (rxn07456_c0), EC 6.3.5.5, 2.7.2.9
   NH3 + 2 ATP + H2CO3 → Phosphate + 2 H+ + 2 ADP + Carbamoylphosphate  (cytosol)
   Genes: NZ_CP035385_1_665703_666848 and NZ_CP035385_1_666870_670085

5. (S)-dihydroorotate:quinone oxidoreductase (rxn08335_c0), EC 1.3.5.2
   S-Dihydroorotate + Ubiquinone-8 → Orotate + Ubiquinol-8  (cytosol)
   Genes: NZ_CP035385_1_1593631_1594638

6. Orotidine-5'-phosphate:diphosphate phospho-alpha-D-ribosyl-transferase (rxn01362_c0), EC 2.4.2.10
   PRPP + Orotate → PPi + H+ + Orotidylic acid  (cytosol)
   Genes: NZ_CP035385_1_127173_127811

7. orotidine-5'-phosphate carboxy-lyase (UMP-forming) (rxn00710_c0), EC 4.1.1.23
   H+ + Orotidylic acid → CO2 + UMP  (cytosol)
   Genes: NZ_CP035385_1_2606112_2605423

8. 5-fluorouridine monophosphate:diphosphate phospho-alpha-D-ribosyl-transferase (rxn11759_c0), EC 2.4.2.10
   PRPP + 5-FU → PPi + 5-Fluorouridine monophosphate  (cytosol)
   Genes: NZ_CP035385_1_127173_127811

9. dihydroorotate dehydrogenase (rxn13690_c0), EC 1.3.5.2
   S-Dihydroorotate + Menaquinone 7 → Orotate + mql7  (cytosol)
   Genes: NZ_CP035385_1_1593631_1594638

10. dihydroorotate dehydrogenase (rxn13691_c0), EC 1.3.5.2
   S-Dihydroorotate + methylmenaquinone 7 → Orotate + methymenaquinol 7  (cytosol)
   Genes: NZ_CP035385_1_1593631_1594638

11. (S)-dihydroorotate:quinone oxidoreductase (rxn14299_c0), EC 1.3.5.2
   S-Dihydroorotate + Chinone → Orotate + Quinol  (cytosol)
   Genes: NZ_CP035385_1_1593631_1594638